Phospholipid Biosynthesis CL(16:1(9Z)/18:1(9Z)/17:0cycw7/18:1(9Z)) (SMP0121917, PW123225)

Organism: Pseudomonas aeruginosa
Category: Metabolite Pathway / Metabolic
Propagated by homology from SMP0001607

Summary
Phospholipids are membrane components in P. aeruginosa. All phospholipids contain sn-glycerol-3-phosphate esterified with fatty acids at the sn-1 and sn-2 positions. The reaction starts from a glycerone phosphate (dihydroxyacetone phosphate) produced in glycolysis. The glycerone phosphate is transformed into an sn-glycerol 3-phosphate (glycerol 3 phosphate) by NADPH-driven glycerol-3-phosphate dehydrogenase. sn-Glycerol 3-phosphate is transformed to a 1-acyl-sn-glycerol 3-phosphate (lysophosphatidic acid). This can be achieved by an sn-glycerol-3-phosphate acyltransferase that interacts either with a long-chain acyl-CoA or with an acyl-[acp]. The 1-acyl-sn-glycerol 3-phosphate is transformed into a 1,2-diacyl-sn-glycerol 3-phosphate (phosphatidic acid) through a 1-acylglycerol-3-phosphate O-acyltransferase. This compound is then converted into a CPD-diacylglycerol through a CTP phosphatidate cytididyltransferase. CPD-diacylglycerol can be transformed either into an L-1-phosphatidylserine or an L-1-phosphatidylglycerol-phosphate through a phosphatidylserine synthase or a phosphatidylglycerophosphate synthase, respectively. The L-1-phosphatidylserine transforms into L-1-phosphatidylethanolamine through a phosphatidylserine decarboxylase. On the other hand, L-1-phosphatidylglycerol-phosphate gets transformed into an L-1-phosphatidyl-glycerol through a phosphatidylglycerophosphatase. These 2 products combine to produce a cardiolipin and an ethanolamine. The L-1 phosphatidyl-glycerol can also interact with cardiolipin synthase resulting in a glycerol and a cardiolipin.

Proteins
Cardiolipin synthase A (clsA, B7V5T6); acyl-[acp]; Phosphatidylserine decarboxylase proenzyme (psd, A6VD70); Glycerol-3-phosphate acyltransferase (plsB, B7V2U0)

Metabolites
CDP-DG(16:1(9Z)/18:1(9Z)); CDP-DG(17:0cycw7/18:1(9Z)); CL(16:1(9Z)/18:1(9Z)/17:0cycw7/18:1(9Z)); Carbon dioxide; Coenzyme A; Cytidine monophosphate; Cytidine triphosphate; Dihydroxyacetone phosphate; Ethanolamine; Glycerol; Glycerol 3-phosphate; Hydrogen Ion; L-Serine; LPA(16:1(9Z)/0:0); NADP; NADPH; Oleoyl-CoA; PA(16:1(9Z)/18:1(9Z)); PE(16:1(9Z)/18:1(9Z)); PG(16:1(9Z)/18:1(9Z)); PG(17:0cycw7/18:1(9Z)); PGP(17:0cycw7/18:1(9Z)); PS(16:1(9Z)/18:1(9Z)); Palmitoleyl-CoA; Phosphate; Pyrophosphate; Water; a holo-[acyl-carrier protein]

Steps
1. Dihydroxyacetone phosphate + Hydrogen Ion + NADPH => NADP + Glycerol 3-phosphate; catalysed by glycerol-3-phosphate dehydrogenase (aerobic); EC 1.1.1.94
2. CDP-DG(17:0cycw7/18:1(9Z)) + Glycerol 3-phosphate => Cytidine monophosphate + PGP(17:0cycw7/18:1(9Z)) + Hydrogen Ion; EC 2.7.8.5
3. PGP(17:0cycw7/18:1(9Z)) + Water => Phosphate + PG(17:0cycw7/18:1(9Z)); catalysed by phosphatidylglycerophosphatase
4. PG(16:1(9Z)/18:1(9Z)) + PG(17:0cycw7/18:1(9Z)) => Glycerol + CL(16:1(9Z)/18:1(9Z)/17:0cycw7/18:1(9Z)); catalysed by cardiolipin synthase (clsA); EC 2.7.8.-
5. Palmitoleyl-CoA + Glycerol 3-phosphate => Coenzyme A + LPA(16:1(9Z)/0:0); catalysed by Glycerol-3-phosphate acyltransferase (plsB)
6. LPA(16:1(9Z)/0:0) + Oleoyl-CoA => Coenzyme A + PA(16:1(9Z)/18:1(9Z))
7. PA(16:1(9Z)/18:1(9Z)) + Cytidine triphosphate + Hydrogen Ion => Pyrophosphate + CDP-DG(16:1(9Z)/18:1(9Z))
8. L-Serine + CDP-DG(16:1(9Z)/18:1(9Z)) => Cytidine monophosphate + PS(16:1(9Z)/18:1(9Z)) + Hydrogen Ion
9. PS(16:1(9Z)/18:1(9Z)) + Hydrogen Ion => Carbon dioxide + PE(16:1(9Z)/18:1(9Z)); catalysed by Phosphatidylserine decarboxylase proenzyme (psd)
10. PE(16:1(9Z)/18:1(9Z)) + PG(17:0cycw7/18:1(9Z)) => Ethanolamine + CL(16:1(9Z)/18:1(9Z)/17:0cycw7/18:1(9Z))
11. LPA(16:1(9Z)/0:0) + acyl-[acp] => PA(16:1(9Z)/18:1(9Z)) + a holo-[acyl-carrier protein]; EC 2.3.1.51
12. acyl-[acp] + Glycerol 3-phosphate => a holo-[acyl-carrier protein] + LPA(16:1(9Z)/0:0); catalysed by Glycerol-3-phosphate acyltransferase (plsB); EC 2.3.1.15

Linked pathways
Glycolysis and Pyruvate Dehydrogenase (SMP0000807) via Dihydroxyacetone phosphate

References
PMID 17038190, PMID 28767643, PMID 8654980, PMID 10984043, PMID 19047519